Pathway: Starch and sucrose metabolism - Sphingobium indicum B90A
KEGG pathway sinb00500
Organism: Sphingobium indicum B90A (Prokaryotes > Bacteria > Alphaproteobacteria > Sphingobium)
Projected from a reference pathway through KEGG orthologs, so not all of it need apply to this organism.
Class: Metabolism > Carbohydrate metabolism

Glycogen biosynthesis, glucose-1P => glycogen/starch (module M00854, complete in this genome)
1. D-Glucose 1-phosphate => UDP-glucose. UTP + D-Glucose 1-phosphate <=> Diphosphate + UDP-glucose (R00289, EC 2.7.7.9). Catalysed by UTP--glucose-1-phosphate uridylyltransferase: SIDU_14085.
2. UDP-glucose => Amylose. UDP-glucose + Amylose <=> UDP + Amylose (R00292, EC 2.4.1.11). Catalysed by glycogen synthase: SIDU_10055.
3. From the substrate of step 1: D-Glucose 1-phosphate => ADP-glucose. ATP + D-Glucose 1-phosphate <=> Diphosphate + ADP-glucose (R00948, EC 2.7.7.27). Catalysed by glucose-1-phosphate adenylyltransferase: SIDU_04385.
4. ADP-glucose => Amylose. ADP-glucose + Amylose <=> ADP + Amylose (R02421, EC 2.4.1.21). Catalysed by starch synthase: SIDU_04390.
5. Amylose <=> Starch (R02110, EC 2.4.1.18). Catalysed by 1,4-alpha-glucan branching enzyme: SIDU_04380.

Glycogen degradation, glycogen => glucose-6P (module M00855, partly present)
1. Starch => D-Glucose 1-phosphate. Starch + Orthophosphate <=> Amylose + D-Glucose 1-phosphate (R02111, EC 2.4.1.1). Catalysed by glycogen phosphorylase: SIDU_04375; glycogen debranching enzyme: SIDU_04395.
2. D-Glucose 1-phosphate <=> D-Glucose 6-phosphate (R08639, EC 5.4.2.2). Catalysed by phosphoglucomutase: SIDU_05425.

Further reactions
  D-Glucose 1-phosphate => CDP-glucose. CTP + D-Glucose 1-phosphate <=> Diphosphate + CDP-glucose (R00956, EC 2.7.7.33). Catalysed by glucose-1-phosphate cytidylyltransferase: SIDU_00055.
  D-Glucose => D-Glucose 6-phosphate. ATP + D-Glucose <=> ADP + D-Glucose 6-phosphate (R00299, EC 2.7.1.2). Catalysed by glucokinase: SIDU_04920, SIDU_16605.
  alpha,alpha-Trehalose => D-Glucose. alpha,alpha-Trehalose + H2O <=> 2 D-Glucose (R00010, EC 3.2.1.28). Catalysed by alpha,alpha-trehalase: SIDU_14350.
  D-Glucose 6-phosphate <=> D-Fructose 6-phosphate (R00771, EC 5.3.1.9). Catalysed by glucose-6-phosphate isomerase: SIDU_05790.
  UDP-glucose + D-Glucose 6-phosphate => alpha,alpha'-Trehalose 6-phosphate. UDP-glucose + alpha-D-Glucose 6-phosphate <=> UDP + alpha,alpha'-Trehalose 6-phosphate (R02737, EC 2.4.1.15). Catalysed by trehalose 6-phosphate synthase: SIDU_07235.
  alpha,alpha'-Trehalose 6-phosphate => alpha,alpha-Trehalose. alpha,alpha'-Trehalose 6-phosphate + H2O <=> alpha,alpha-Trehalose + Orthophosphate (R02778, EC 3.1.3.12). Catalysed by trehalose 6-phosphate phosphatase: SIDU_07225.
  Cellobiose => D-Glucose. Cellobiose + H2O <=> 2 D-Glucose (R00306, EC 3.2.1.21). Catalysed by beta-glucosidase: SIDU_09785, SIDU_11650, SIDU_11655.
  Cellodextrin => Cellobiose + D-Glucose. Cellodextrin + (n-2) H2O <=> (n-2) D-Glucose + Cellobiose (R02887, EC 3.2.1.21). Catalysed by beta-glucosidase: SIDU_09785, SIDU_11650, SIDU_11655.
  Maltose => D-Glucose. Maltose + H2O <=> 2 D-Glucose (R00028, EC 3.2.1.20). Catalysed by alpha-glucosidase: SIDU_08565.
  Sucrose => D-Glucose + D-Fructose. Sucrose + H2O <=> D-Fructose + D-Glucose (R00801, EC 3.2.1.20). Catalysed by alpha-glucosidase: SIDU_08565.
  D-Fructose => D-Fructose 6-phosphate. ATP + D-Fructose <=> ADP + D-Fructose 6-phosphate (R00760, EC 2.7.1.4). Catalysed by fructokinase: SIDU_12425.
  UDP-glucose => Cellulose. UDP-glucose + Cellulose <=> UDP + Cellulose (R02889, EC 2.4.1.12). Catalysed by cellulose synthase (UDP-forming): SIDU_11070.
  beta-D-Glucoside => D-Glucose. beta-D-Glucoside + H2O <=> D-Glucose + ROH (R03527, EC 3.2.1.21). Catalysed by beta-glucosidase: SIDU_09785, SIDU_11650, SIDU_11655.

Modules complete in this genome
  Glycogen biosynthesis, glucose-1P => glycogen/starch (M00854)
